One subsystem of 574093.3 (emmamglass/PATHGENN), a genome-scale metabolic model of Streptococcus pneumoniae AP200: 64 reactions and 64 genes.
The model file names no subsystems; reactions are grouped by the subsystem or pathway that their identifiers have in BiGG, VMH, KEGG or MetaCyc, so a group may be only a fragment of its pathway.
Gene identifiers with a prefix, such as saf:SULAZ_1426, appear to be sequence matches in KEGG and can belong to other species.

- H2O + ATP -> ADP + Phosphate + H+ in the cytosol. 3.6.4.9-RXN (EC 3.6.1.15, 3.6.1.3, 3.6.1.5), encoded by saf:SULAZ_1426 or dvl:Dvul_0060 or snp:SPAP_0705 or tbi:Tbis_2120 or pmuc:ING2E5A_0623.
- Guanine + deoxyribose-1-phosphate -> Deoxyguanosine + Phosphate in the cytosol. Deoxyguanosine:orthophosphate ribosyltransferase (EC 2.4.2.1, 2.4.2.4), encoded by spn:SP_0831 or spd:SPD_0730.
- dGTP + H2O <-> Triphosphate + Deoxyguanosine + H+ in the cytosol. dGTP triphosphohydrolase (EC 3.1.5.1), encoded by scs:Sta7437_0942.
- Adenosine + Phosphate <-> Adenine + Ribose 1-phosphate in the cytosol. Purine Nucleoside Phosphorylase (EC 2.4.2.1), encoded by spn:SP_0831 or spd:SPD_0730.
- Adenine + deoxyribose-1-phosphate -> Deoxyadenosine + Phosphate in the cytosol. Deoxyadenosine:orthophosphate ribosyltransferase (EC 2.4.2.1), encoded by spn:SP_0831 or spd:SPD_0730.
- ATP + Deoxyadenosine <-> ADP + H+ + dAMP in the cytosol. ATP:deoxyadenosine 5'-phosphotransferase (EC 2.7.1.76), no gene assigned.
- dAMP + ATP + H+ <-> ADP + dADP in the cytosol. Atp:Damp Phosphotransferase (EC 2.7.4.11, 2.7.4.3), encoded by snp:SPAP_0279.
- ADP + trdrd <-> H2O + dADP + trdox in the cytosol. 2'-Deoxyadenosine 5'-diphosphate:oxidized-thioredoxin (EC 1.17.4.1), encoded by spn:SP_1179 or spd:SPD_1043 or cmu:TC_0214 or jpo:G7058_09485 or abi:Aboo_1160.
- ATP + dADP <-> ADP + dATP in the cytosol. Dadp Phosphotransferase (EC 2.7.4.6), encoded by spn:SP_1959.
- Phosphoenolpyruvate + H+ + dADP <-> Pyruvate + dATP in the cytosol. dATP:pyruvate 2-O-phosphotransferase (EC 2.7.1.40), encoded by spv:SPH_1004.
- GDP + Phosphoenolpyruvate + H+ <-> Pyruvate + GTP in the cytosol. GTP:pyruvate 2-O-phosphotransferase (EC 2.7.1.40), encoded by spv:SPH_1004.
- Phosphoenolpyruvate + H+ + dGDP <-> Pyruvate + dGTP in the cytosol. dATP:pyruvate O2-phosphotransferase (EC 2.7.1.40), encoded by spv:SPH_1004.
- H2O + dGTP -> dGMP + PPi + 2 H+ in the cytosol. 2'-Deoxyguanosine 5'-triphosphate diphosphohydrolase (EC 3.6.1.-, 3.6.1.19), encoded by ntr:B0W44_04475 or snp:SPAP_1874.
- ATP + H+ + dGMP <-> ADP + dGDP in the cytosol. Dgmp Phosphotransferase (EC 2.7.4.12, 2.7.4.8), encoded by spn:SP_1738.
- GDP + trdrd <-> H2O + dGDP + trdox in the cytosol. 2'-Deoxyguanosine 5'-diphosphate:oxidized-thioredoxin (EC 1.17.4.1), encoded by spn:SP_1179 or spd:SPD_1043 or cmu:TC_0214 or jpo:G7058_09485 or abi:Aboo_1160.
- ATP + dGDP <-> ADP + dGTP in the cytosol. Dgdp Phosphotransferase (EC 2.7.4.6), encoded by spn:SP_1959.
- PRPP + Adenine -> PPi + AMP + H+ in the cytosol. ADENPRIBOSYLTRAN-RXN (EC 2.4.2.7, 2.4.2.8), encoded by syf:Synpcc7942_2454 or spn:SP_1577 or snt:SPT_0046.
- HYXN + Ribose 1-phosphate -> Inosine + Phosphate in the cytosol. Inosine:Phosphate Alpha-D-Ribosyltransferase (EC 2.4.2.1, 2.4.2.15), encoded by spn:SP_0831 or spd:SPD_0730.
- XAN + Ribose 1-phosphate -> Xanthosine + Phosphate in the cytosol. Xanthosine:Orthophosphate Ribosyltransferase (EC 2.4.2.-, 2.4.2.1), encoded by spn:SP_0831 or spd:SPD_0730.
- Guanine + Ribose 1-phosphate -> Guanosine + Phosphate in the cytosol. Purine Nucleoside Phosphorylase (EC 2.4.2.1, 2.4.2.15), encoded by spn:SP_0831 or spd:SPD_0730.
- HYXN + deoxyribose-1-phosphate -> Deoxyinosine + Phosphate in the cytosol. Deoxyinosine:orthophosphate ribosyltransferase (EC 2.4.2.1, 2.4.2.4), encoded by spn:SP_0831 or spd:SPD_0730.
- ADPribose + H2O -> AMP + ribose-5-phosphate + 2 H+ in the cytosol. Adp-Ribose Pyrophosphatase (EC 3.6.1.-, 3.6.1.13, 3.6.1.21), encoded by ehl:EHLA_0239 or spd:SPD_0875.
- ATP -> cAMP + PPi + H+ in the cytosol. Adenylate Cyclase, Nucleus (EC 4.6.1.1), encoded by bof:FQV39_14950 or oac:Oscil6304_2141 or ter:Tery_3412 or aba:Acid345_2395 or arp:NIES39_E02730 or lfs:HFV01_24045 or lbo:LBWT_16550.
- GTP -> cGMP + PPi + H+ in the cytosol. Guanylate Cyclase, Nucleus (EC 4.6.1.1, 4.6.1.2), encoded by bof:FQV39_14950 or oac:Oscil6304_2141 or ter:Tery_3412 or aba:Acid345_2395 or arp:NIES39_E02730 or lfs:HFV01_24045 or lbo:LBWT_16550.
- PRPP + Guanine -> GMP + PPi + H+ in the cytosol. Diphosphate 5-Phospho-Alpha-D-Ribosyltransferase (EC 2.4.2.22, 2.4.2.7, 2.4.2.8), encoded by syf:Synpcc7942_2454 or spw:SPCG_1821 or pchi:PC41400_10305 or spn:SP_1577 or snt:SPT_0046.
- NADPH + 2 H+ + GMP -> NADP + NH3 + IMP in the cytosol. Inosine-5'-Phosphate:Nadp+ Oxidoreductase (Aminating) (EC 1.6.6.8, 1.7.1.7), encoded by spd:SPD_1107.
- IMP + GTP + L-Aspartate -> Adenylosuccinate + Phosphate + GDP + 2 H+ in the cytosol. ADENYLOSUCCINATE-SYNTHASE-RXN (EC 6.3.4.4), encoded by sjj:SPJ_0028.
- Adenylosuccinate <-> AMP + Fumarate in the cytosol. 6-N-(1,2-dicarboxyethyl)AMP AMP-lyase (EC 4.3.2.2), encoded by snp:SPAP_0105.
- SAICAR <-> Fumarate + AICAR in the cytosol. 6-N-(1,2-Dicarboxyethyl)Amp Amp-Lyase (EC 4.3.2.2), encoded by snp:SPAP_0105.
- 10-Formyltetrahydrofolate + AICAR <-> FAICAR + Tetrahydrofolate in the cytosol. 10-Formyltetrahydrofolate:5'-phosphoribosyl-5-amino-4- (EC 2.1.2.3), encoded by snp:SPAP_0099.
- 10-Formyltetrahydrofolate + GAR <-> H+ + Tetrahydrofolate + N-Formyl-GAR in the cytosol. Phosphoribosylglycinamide Formyltransferase (EC 2.1.2.2), encoded by spn:SP_0048.
- H2O + ATP + L-Glutamine + N-Formyl-GAR -> ADP + Phosphate + L-Glutamate + H+ + 5'-Phosphoribosylformylglycinamidine in the cytosol. Phosphoribosylformylglycinamidine Synthase (EC 6.3.5.3), encoded by snp:SPAP_0094.
- 5'-Phosphoribosylformylglycinamidine + ATP <-> ADP + Phosphate + H+ + AIR in the cytosol. Phosphoribosylformylglycinamidine Cyclo-Ligase (EC 6.3.3.1), encoded by spd:SPD_0054.
- H2CO3 + AIR + ATP -> 5-phosphoribosyl-5-carboxyaminoimidazole + ADP + Phosphate + 2 H+ in the cytosol. 5-Amino-1-(5-Phospho-D-Ribosyl)Imidazole:Carbon-Dioxide Ligase (Adp-Forming) (EC 6.3.4.18), encoded by spx:SPG_0059 or bcoh:BC6307_00115.
- FAICAR -> H2O + IMP in the cytosol. IMP 1,2-hydrolase (decyclizing) (EC 2.1.2.3, 3.5.4.10), encoded by snp:SPAP_0099.
- H2O + NAD + IMP <-> NADH + H+ + XMP in the cytosol. IMP dehydrogenase (EC 1.1.1.205), encoded by stab:STABA_v1c09680 or spn:SP_2228 or mfv:Mfer_0194.
- ATP + NH3 + XMP -> PPi + AMP + 3 H+ + GMP in the cytosol. Gmp Synthetase (EC 6.3.4.1, 6.3.5.2), encoded by spn:SP_1445.
- ATP + H+ + GMP <-> ADP + GDP in the cytosol. Guanylate Kinase (EC 2.7.4.8), encoded by spn:SP_1738.
- H2O + ATP + L-Glutamine + XMP -> PPi + AMP + L-Glutamate + 3 H+ + GMP in the cytosol. GMP synthase (EC 6.3.5.2), encoded by spn:SP_1445.
- 5-Amino-4-imidazolecarboxyamide + PRPP -> AICAR + PPi + H+ in the cytosol. 1-(5'-Phosphoribosyl)-5-Amino-4-Imidazolecarboxamide:Pyrophosphate Phosphoribosyltransferase (EC 2.4.2.7), encoded by syf:Synpcc7942_2454 or spn:SP_1577.
- APS + ATP -> Sulfate + AppppA + H+ in the cytosol. APS:ATP adenylyltransferase (EC 2.7.7.53), encoded by mmal:CKJ54_13250 or ave:Arcve_1131.
- H2O + AppppA <-> 2 ADP in the cytosol. Bis(5'-Nucleosyl)-Tetraphosphatase (Symmetrical) (EC 3.6.1.41), encoded by pne:Pnec_0262.
- ATP + ADP -> Phosphate + H+ + AppppA in the cytosol. ADP:ATP adenylyltransferase (EC 2.7.7.53), encoded by mmal:CKJ54_13250 or ave:Arcve_1131.
- 5'-Phosphoribosyl-4-carboxy-5-aminoimidazole + ATP + L-Aspartate -> SAICAR + ADP + Phosphate + 2 H+ in the cytosol. Phosphoribosylaminoimidazole-Succinocarboxamide Synthetase (EC 6.3.2.6), encoded by spx:SPG_0050.
- XTP + H2O -> XMP + PPi + 2 H+ in the cytosol. XTP pyrophosphohydrolase (EC 3.6.1.-, 3.6.1.19, 3.6.1.66), encoded by ntr:B0W44_04475 or snp:SPAP_1874.
- H2O + GTP -> PPi + 2 H+ + GMP in the cytosol. GTP diphosphohydrolase (diphosphate-forming) (EC 3.6.1.19, 3.6.1.8), encoded by ntr:B0W44_04475 or snp:SPAP_1874.
- PPi + APS -> ATP + Sulfate in the cytosol. Sulfate Adenylyltransferase (EC 2.7.7.4), encoded by bob:GN304_01215 or rpe:RPE_1761 or cfm:BJL90_12025 or gur:Gura_3828 or fer:FNB15_04195 or bvl:BF3285c1_0489.
- ATP + APS <-> ADP + 3-phosphoadenylylsulfate + H+ in the cytosol. Adenylylsulfate Kinase (EC 2.7.1.25), encoded by bob:GN304_01215 or rpe:RPE_1761 or cfm:BJL90_12025 or gur:Gura_3828 or fer:FNB15_04195 or bvl:BF3285c1_0489.
- ADP + 2 H+ + Carbamoylphosphate -> ATP + CO2 + NH3 in the cytosol. ATP:carbamate phosphotransferase (EC 2.7.2.2), encoded by snb:SP670_2296.
- PRPP + XAN -> PPi + H+ + XMP in the cytosol. Xmp:Pyrophosphate Phosphoribosyltransferase (EC 2.4.2.22, 2.4.2.8), encoded by spw:SPCG_1821 or pchi:PC41400_10305 or snt:SPT_0046.
- ATP + IDP <-> ADP + ITP in the cytosol. ATP:IDP phosphotransferase (EC 2.7.4.6), encoded by spn:SP_1959.
- H2O + ITP -> PPi + 2 H+ + IMP in the cytosol. Inosine 5'-triphosphate pyrophosphohydrolase (EC 3.6.1.-, 3.6.1.19, 3.6.1.8), encoded by ntr:B0W44_04475 or snp:SPAP_1874.
- ->. ATP:ADP phosphatransferase, encoded by spn:SP_1959. Closed in the default model.
- ATP + GDP <-> ADP + GTP in the cytosol. Gdp Phosphotransferase (EC 2.7.4.6), encoded by spn:SP_1959.
- dIDP + ATP <-> dITP + ADP in the cytosol. Atp:Didp Phosphotransferase (EC 2.7.4.6), encoded by spn:SP_1959.
- dITP + H2O -> dIMP + PPi + 2 H+ in the cytosol. 2'-Deoxyinosine-5'-triphosphate pyrophosphohydrolase (EC 3.6.1.-, 3.6.1.19), encoded by ntr:B0W44_04475 or snp:SPAP_1874.
- ATP + GTP <-> Guanosine 5'-triphosphate,3'-diphosphate + AMP + 2 H+ in the cytosol. Gtp Diphosphokinase (EC 2.7.6.5), encoded by snp:SPAP_1096 or sjj:SPJ_1539.
- H2O + Guanosine 5'-triphosphate,3'-diphosphate -> Guanosine 3',5'-bis(diphosphate) + Phosphate + H+ in the cytosol. Guanosine-5'-Triphosphate,3'-Diphosphate Pyrophosphatase (EC 3.6.1.11, 3.6.1.40), encoded by tav:G4V39_10830.
- H2O + Guanosine 3',5'-bis(diphosphate) -> PPi + GDP in the cytosol. Guanosine-3',5'-bis(diphosphate) 3'-pyrophosphohydrolase (EC 3.1.7.2), encoded by sjj:SPJ_1539.
- H2O + L-Glutamine + PRPP -> PPi + L-Glutamate + H+ + 5-Phosphoribosylamine in the cytosol. Glutamine Ribosylpyrophosphate 5-Phosphate Amidotransferase (EC 2.4.2.14), encoded by snp:SPAP_0095 or vao:FA707_06060.
- 5-Phosphoribosylamine + ATP + Glycine -> ADP + Phosphate + H+ + GAR in the cytosol. Phosphoribosylglycinamide Synthetase (EC 6.3.4.13), encoded by spx:SPG_0057.
- PRPP + HYXN -> PPi + H+ + IMP in the cytosol. Hypoxanthine Phosphoribosyltransferase (EC 2.4.2.8), encoded by snt:SPT_0046.
- ATP + AMP + H+ <-> 2 ADP in the cytosol. Adenylokinase (EC 2.7.4.3), encoded by snp:SPAP_0279.
- 5'-Phosphoribosyl-4-carboxy-5-aminoimidazole -> H+ + 5-phosphoribosyl-5-carboxyaminoimidazole in the cytosol. 5-carboxyamino-1-(5-phospho-D-ribosyl)imidazole carboxymutase (EC 5.4.99.18), encoded by spn:SP_0053.

Genes: saf:SULAZ_1426, dvl:Dvul_0060, snp:SPAP_0705, tbi:Tbis_2120, pmuc:ING2E5A_0623, spn:SP_0831, spd:SPD_0730, ehl:EHLA_0239, spd:SPD_0875, bof:FQV39_14950, oac:Oscil6304_2141, ter:Tery_3412, aba:Acid345_2395, arp:NIES39_E02730, lfs:HFV01_24045, lbo:LBWT_16550, syf:Synpcc7942_2454, spn:SP_1577, snt:SPT_0046, spw:SPCG_1821, pchi:PC41400_10305, scs:Sta7437_0942, mmal:CKJ54_13250, ave:Arcve_1131, spx:SPG_0059, bcoh:BC6307_00115, spn:SP_0048, sjj:SPJ_0028, spx:SPG_0050, ntr:B0W44_04475, snp:SPAP_1874, spn:SP_1179, spd:SPD_1043, cmu:TC_0214, jpo:G7058_09485, abi:Aboo_1160, bob:GN304_01215, rpe:RPE_1761, cfm:BJL90_12025, gur:Gura_3828, fer:FNB15_04195, bvl:BF3285c1_0489, snb:SP670_2296, spn:SP_1445, snp:SPAP_0105, spn:SP_1959, snp:SPAP_0099, spd:SPD_1107, snp:SPAP_1096, sjj:SPJ_1539, stab:STABA_v1c09680, spn:SP_2228, mfv:Mfer_0194, spx:SPG_0057, snp:SPAP_0095, vao:FA707_06060, spd:SPD_0054, tav:G4V39_10830, spv:SPH_1004, spn:SP_1738, snp:SPAP_0094, snp:SPAP_0279, spn:SP_0053, pne:Pnec_0262

Subsystem: Purine metabolism